Cardiolipin Biosynthesis CL(a-13:0/i-24:0/i-14:0/i-16:0) (SMP0048953, PW049861)

Organism: Homo sapiens
Category: Disease

Summary
Cardiolipin (CL) is an important component of the inner mitochondrial membrane where it constitutes about 20% of the total lipid composition. It is essential for the optimal function of numerous enzymes that are involved in mitochondrial energy metabolism. (Wikipedia) Cardiolipin biosynthesis occurs mainly in the mitochondria, but there also exists an alternative synthesis route for CDP-diacylglycerol that takes place in the endoplasmic reticulum. This second route may supplement this pathway. All membrane-localized enzymes are coloured dark green in the image. First, dihydroxyacetone phosphate (or glycerone phosphate) from glycolysis is used by the cytosolic enzyme glycerol-3-phosphate dehydrogenase [NAD(+)] to synthesize sn-glycerol 3-phosphate. Second, the mitochondrial outer membrane enzyme glycerol-3-phosphate acyltransferase esterifies an acyl-group to the sn-1 position of sn-glycerol 3-phosphate to form 1-acyl-sn-glycerol 3-phosphate (lysophosphatidic acid or LPA). Third, the enzyme 1-acyl-sn-glycerol-3-phosphate acyltransferase converts LPA into phosphatidic acid (PA or 1,2-diacyl-sn-glycerol 3-phosphate) by esterifying an acyl-group to the sn-2 position of the glycerol backbone. PA is then transferred to the inner mitochondrial membrane to continue cardiolipin synthesis. Fourth, magnesium-dependent phosphatidate cytidylyltransferase catalyzes the conversion of PA into CDP-diacylglycerol. Fifth, CDP-diacylglycerol--glycerol-3-phosphate 3-phosphatidyltransferase synthesizes phosphatidylglycerophosphate (PGP). Sixth, phosphatidylglycerophosphatase and protein-tyrosine phosphatase dephosphorylates PGP to form phosphatidylglycerol (PG). Last, cardiolipin synthase catalyzes the synthesis of cardiolipin by transferring a phosphatidyl group from a second CDP-diacylglycerol to PG. It requires a divalent metal cation cofactor. Newly synthesized cardiolipins undergo remodeling, a process carried out by the enzyme tafazzin. A mutated tafazzin gene disrupts this post-synthetic remodeling and causes Barth syndrome (BTHS), an X-linked human disease (PMID: 16973164). BTHS patients seem to lack acyl specificity and consequently, many potential cardiolipin species can exist (PMID: 16226238).

Reactions and transport
1. NADH + Dihydroxyacetone phosphate + Hydrogen Ion => NAD + Glycerol 3-phosphate; enzyme: Glycerol-3-phosphate dehydrogenase [NAD(+)], cytoplasmic (GPD1)
2. Anteisotridecanoyl-CoA + Glycerol 3-phosphate => Coenzyme A + LPA(a-13:0/0:0); enzyme: Glycerol-3-phosphate acyltransferase 1, mitochondrial (GPAM)
3. Isotetracosanoyl-CoA + LPA(a-13:0/0:0) => Coenzyme A + PA(a-13:0/i-24:0); enzyme: 1-acyl-sn-glycerol-3-phosphate acyltransferase epsilon (AGPAT5)
4. PA(a-13:0/i-24:0) + Cytidine triphosphate => CDP-DG(a-13:0/i-24:0) + Pyrophosphate; enzyme: Phosphatidate cytidylyltransferase 2 (CDS2); EC 2.7.7.41
5. CDP-DG(a-13:0/i-24:0) + Glycerol 3-phosphate => Cytidine monophosphate + PGP(a-13:0/i-24:0); enzyme: CDP-diacylglycerol--glycerol-3-phosphate 3-phosphatidyltransferase, mitochondrial (PGS1); EC 2.7.8.5
6. Water + PGP(a-13:0/i-24:0) => PG(a-13:0/i-24:0) + Phosphate; enzyme: Phosphatidylglycerophosphatase and protein-tyrosine phosphatase 1 (PTPMT1)
7. CDP-DG(i-14:0/i-16:0) + PG(a-13:0/i-24:0) => Cytidine monophosphate + CL(a-13:0/i-24:0/i-14:0/i-16:0); enzyme: Cardiolipin synthase (CRLS1)

Linked pathways
Glycolysis via Dihydroxyacetone phosphate

Proteins
Phosphatidate cytidylyltransferase 2 (CDS2, O95674); Cardiolipin synthase (CRLS1, Q9UJA2); CDP-diacylglycerol--glycerol-3-phosphate 3-phosphatidyltransferase, mitochondrial (PGS1, Q32NB8); Glycerol-3-phosphate acyltransferase 1, mitochondrial (GPAM, Q9HCL2); Glycerol-3-phosphate dehydrogenase [NAD(+)], cytoplasmic (GPD1, P21695); Phosphatidylglycerophosphatase and protein-tyrosine phosphatase 1 (PTPMT1, Q8WUK0); 1-acyl-sn-glycerol-3-phosphate acyltransferase epsilon (AGPAT5, Q9NUQ2)

Metabolites
Anteisotridecanoyl-CoA; CDP-DG(a-13:0/i-24:0); CDP-DG(i-14:0/i-16:0); CL(a-13:0/i-24:0/i-14:0/i-16:0); Coenzyme A; Cytidine monophosphate; Cytidine triphosphate; Dihydroxyacetone phosphate; Glycerol 3-phosphate; Hydrogen Ion; Isotetracosanoyl-CoA; LPA(a-13:0/0:0); NAD; NADH; PA(a-13:0/i-24:0); PG(a-13:0/i-24:0); PGP(a-13:0/i-24:0); Phosphate; Pyrophosphate; Water

References
PMID 16678169, PMID 21173190, PMID 22409430, PMID 18238778, PMID 16460752, PMID 24549054, PMID 7772607, PMID 14702039, PMID 17974005